Path2Models BMID000000141751: Isoquinoline alkaloid biosynthesis
Organism: Propionibacterium acnes (strain SK137)
3 reactions and 4 genes.
The model assigns no subsystems; reactions are grouped by the KEGG pathway of their KEGG reaction, so a group may be only a fragment of its pathway. Arrows are two-way because the pipeline did not curate directions.

1. 4-(2-Aminoethyl)-1,2-benzenediol:oxygen oxidoreductase(deaminating)(flavin-containing), EC 1.4.3.21, 1.4.3.4, 1.4.3.6, 1.4.9.2
   H2O + dopamine + dioxygen ⇌ 3,4-dihydroxyphenylacetaldehyde + NH4(+) + hydrogen peroxide  (intracellular)
   Genes: HMPREF0675_3297

2. L-Tyrosine:oxygen oxidoreductase (deaminating), EC 1.4.3.2
   H(+) + H2O + dioxygen + L-tyrosine zwitterion ⇌ H(+) + NH4(+) + 3-(4-hydroxyphenyl)pyruvate + hydrogen peroxide  (intracellular)
   Genes: HMPREF0675_3035 or HMPREF0675_4214

3. L-tyrosine:2-oxoglutarate aminotransferase, EC 2.6.1.1, 2.6.1.5, 2.6.1.57, 2.6.1.9
   2-oxoglutarate + L-tyrosine zwitterion ⇌ 3-(4-hydroxyphenyl)pyruvate + L-glutamate  (intracellular)
   Genes: HMPREF0675_3035 or HMPREF0675_4214 or MetaCyc_GHRZ_2394_MONOMER

Genes: HMPREF0675_3297, HMPREF0675_3035, HMPREF0675_4214, MetaCyc_GHRZ_2394_MONOMER